One subsystem of AGORA2 Escherichia coli 179100, a genome-scale metabolic model of Escherichia coli 179100, version 2.01: 207 reactions and 71 genes (part 1 of 2).

reaction | equation | compartment | EC | gene rule | PMID
2-Acyl-1-(1-alkenyl)-sn-glycero-3-phosphate hydrolase | 2-Acyl-1-(1-Alkenyl)-Sn-Glycero-3-Phosphate + Water <=> 1-Alkenyl-2-acylglycerol + 2 proton + hydrogenphosphate | cytosol | - | WP_001307855.1 | -
CDPcholine:1-alkenyl-2-acylglycerol cholinephosphotransferase | 1-Alkenyl-2-acylglycerol + CDPcholine <=> Choline plasmalogen + CMP + proton | cytosol | - | WP_001297350.1 | -
Acetyl-CoA:1-alkyl-sn-glycero-3-phosphate 2-O-acetyltransferase | 1-alkyl-sn-glycerol 3-phosphate(1-) + Acetyl-CoA + proton <=> 2-Acetyl-1-alkyl-sn-glycero-3-phosphate + Coenzyme A | cytosol | - | WP_001504339.1 or EC179100_RS15285 | -
14-methyl-hexa-decanoyl-ACP[acyl-carrier-protein] transferase | 14-methyl-hexa-decanoyl-ACP + Coenzyme A <=> acyl carrier protein + fa12coa,Anteiso-C17:0 CoA Anteisoheptadecanoyl-CoA | cytosol | 2.3.1.180 | EC179100_RS18325 | -
2-methylbutanoyl-CoA[acyl-carrier-protein] transferase | 2-methylbutanoyl-CoA(4-) + acyl carrier protein <=> 2-methylbutanoyl-ACP,2-methylbutyryl-ACP + Coenzyme A | cytosol | 2.3.1.180 | EC179100_RS18325 | -
12-methyl-tetra-decanoyl-ACP[acyl-carrier-protein] transferase | 12-methyl-tetra-decanoyl-ACP + Coenzyme A <=> acyl carrier protein + fa4coa,Anteiso-C15:0 CoA Anteisopentadecanoyl-CoA | cytosol | 2.3.1.180 | EC179100_RS18325 | -
2-methylpropionyl-CoA[acyl-carrier-protein] transferase | acyl carrier protein + isobutyryl-CoA(4-) <=> 2-methylpropionyl-ACP,isobutyryl-ACP + Coenzyme A | cytosol | 2.3.1.180 | EC179100_RS18325 | -
14-methyl-pentadecanoyl-ACP[acyl-carrier-protein] transferase | 14-methyl-pentadecanoyl-ACP + Coenzyme A <=> acyl carrier protein + fa6coa,Iso-C16:0 CoA Isohexadecanoyl-CoA | cytosol | 2.3.1.180 | EC179100_RS18325 | -
15-methyl-hexa-decanoyl-ACP[acyl-carrier-protein] transferase | 15-methyl-hexa-decanoyl-ACP + Coenzyme A <=> acyl carrier protein + fa11coa, Iso-C17:0 CoA Isoheptadecanoyl-CoA | cytosol | 2.3.1.180 | EC179100_RS18325 | -
13-methyl-tetra-decanoyl-ACP[acyl-carrier-protein] transferase | 13-methyl-tetra-decanoyl-ACP + Coenzyme A <=> acyl carrier protein + fa3coa,Iso-C15:0 CoA Isopentadecanoyl-CoA | cytosol | 2.3.1.180 | EC179100_RS18325 | -
12-methyl-tridecanoyl-ACP[acyl-carrier-protein] transferase | 12-methyl-tridecanoyl-ACP + Coenzyme A <=> acyl carrier protein + fa1coa,Iso-C14:0 CoA Isotetradecanoyl-CoA | cytosol | 2.3.1.180 | EC179100_RS18325 | -
3-methylbutanoyl-CoA[acyl-carrier-protein] transferase | acyl carrier protein + Isovaleryl-CoA <=> 3-methylbutanoyl-ACP,isovaleryl-ACP + Coenzyme A | cytosol | 2.3.1.180 | EC179100_RS18325 | -
hexadecanoyl-ACP[acyl-carrier-protein] transferase | Coenzyme A + Palmitoyl-ACP (n-C16:0ACP) <=> acyl carrier protein + Palmitoyl-CoA (n-C16:0CoA) | cytosol | 2.3.1.180 | EC179100_RS18325 | -
stearyl-ACP[acyl-carrier-protein] transferase | Coenzyme A + Octadecanoyl-ACP (n-C18:0ACP) <=> acyl carrier protein + Stearoyl-CoA (n-C18:0CoA) | cytosol | 2.3.1.180 | EC179100_RS18325 | -
tetradecanoyl-ACP[acyl-carrier-protein] transferase | Coenzyme A + Myristoyl-ACP (n-C14:0ACP) <=> acyl carrier protein + Tetradecanoyl-CoA (n-C14:0CoA) | cytosol | 2.3.1.180 | EC179100_RS18325 | -
myristoyl-1-acylglycerol-3-phosphate O-acyltransferase | 1-tetradecanoyl-sn-glycerol 3-phosphate + Tetradecanoyl-CoA (n-C14:0CoA) => Coenzyme A + 1,2-ditetradecanoyl-sn-glycerol 3-phosphate | cytosol | 2.3.1.51 | EC179100_RS08620 or WP_000965712.1 | -
CDP-diacylglycerol synthetase (n-C14:0) | CTP + proton + 1,2-ditetradecanoyl-sn-glycerol 3-phosphate => CDP-1,2-ditetradecanoylglycerol + Diphosphate | cytosol | 2.7.7.41 | EC179100_RS23545 or WP_000922446.1 or EC179100_RS16975 | -
CDP-Diacylglycerol pyrophostatase (n-C14:0) | CDP-1,2-ditetradecanoylglycerol + Water => CMP + 2 proton + 1,2-ditetradecanoyl-sn-glycerol 3-phosphate | cytosol | 3.6.1.26 | EC179100_RS04155 or WP_000708998.1 | -
Phosphatidylglycerol synthase (n-C14:0) | CDP-1,2-ditetradecanoylglycerol + Glycerol 3-phosphate => CMP + proton + Phosphatidylglycerophosphate (ditetradecanoyl, n-C14:0) | cytosol | 2.7.8.5 | EC179100_RS14445 or EC179100_RS16980 or WP_001160187.1 | -
phosphatidylglycerol phosphate phosphatase (n-C14:0) | Water + Phosphatidylglycerophosphate (ditetradecanoyl, n-C14:0) => Phosphatidylglycerol (ditetradecanoyl, n-C14:0) + hydrogenphosphate | cytosol | 3.1.3.27 | (WP_000154044.1 or EC179100_RS22505) or (EC179100_RS17455 or WP_001256538.1) | -
myristoyl-cardiolipin synthase | 2 Phosphatidylglycerol (ditetradecanoyl, n-C14:0) <=> cardiolipin (tetratetradecanoyl, n-C14:0) + Glycerol | cytosol | 2.7.8.- | EC179100_RS20235 or EC179100_RS17600 | -
palmitoyl-cardiolipin synthase | 2 Phosphatidylglycerol (dihexadecanoyl, n-C16:0) <=> cardiolipin (tetrahexadecanoyl, n-C16:0) + Glycerol | cytosol | 2.7.8.- | EC179100_RS17600 or EC179100_RS20235 | -
stearoyl-cardiolipin synthase | 2 Phosphatidylglycerol (dioctadecanoyl, n-C18:0) <=> cardiolipin (tetraoctadecanoyl, n-C18:0) + Glycerol | cytosol | 2.7.8.- | EC179100_RS20235 or EC179100_RS17600 | -
anteisopentadecanoyl-cardiolipin synthase | 2 Phosphatidylglycerol (12-methyl-tetradecanoyl, anteiso-C15) <=> cardiolipin (12-methyl-tetradecanoyl, anteiso-C15) + Glycerol | cytosol | 2.7.8.- | EC179100_RS17600 or EC179100_RS20235 | -
anteisoheptadecanoyl-cardiolipin synthase | 2 Phosphatidylglycerol (14-methyl-hexadecanoyl, anteiso-C17) <=> cardiolipin (14-methyl-hexadecanoyl, anteiso-C17) + Glycerol | cytosol | 2.7.8.- | EC179100_RS17600 or EC179100_RS20235 | -
isotetradecanoyl-cardiolipin synthase | 2 Phosphatidylglycerol (12-methyltridecanoyl, iso-C14) <=> cardiolipin (12-methyl-tridecanoyl, iso-C14) + Glycerol | cytosol | 2.7.8.- | EC179100_RS17600 or EC179100_RS20235 | -
isopentadecanoyl-cardiolipin synthase | 2 Phosphatidylglycerol (13-methyltetradecanoyl, iso-C15) <=> cardiolipin (13-methyl-tetradecanoyl, iso-C15) + Glycerol | cytosol | 2.7.8.- | EC179100_RS20235 or EC179100_RS17600 | -
isohexadecanoyl-cardiolipin synthase | 2 Phosphatidylglycerol (14-methylpentadecanoyl, iso-C16) <=> cardiolipin (14-methyl-pentadecanoyl, iso-C16) + Glycerol | cytosol | 2.7.8.- | EC179100_RS20235 or EC179100_RS17600 | -
isoheptadecanoyl-cardiolipin synthase | 2 Phosphatidylglycerol (15-methyl-hexadecanoyl, iso-C17) <=> cardiolipin (15-methyl-hexadecanoyl, iso-C17) + Glycerol | cytosol | 2.7.8.- | EC179100_RS17600 or EC179100_RS20235 | -
Glycerol dehydrogenase | Glycerol + Nicotinamide adenine dinucleotide => glycerone + proton + Nicotinamide adenine dinucleotide - reduced | cytosol | 1.1.1.6 | (WP_000374004.1 or EC179100_RS21590 or EC179100_RS04000) or (WP_000374004.1 or EC179100_RS21590 or EC179100_RS04000) | -
Glycerol Kinase | ATP + Glycerol => ADP + Glycerol 3-phosphate + proton | cytosol | 2.7.1.30 | EC179100_RS04115 or WP_000136788.1 | -
glycerol-3-phosphate acyltransferase (C12:0) | Dodecanoyl-ACP (n-C12:0ACP) + Glycerol 3-phosphate => 1-acyl-sn-glycerol 3-phosphate(2-) + acyl carrier protein | cytosol | 2.3.1.15 | (EC179100_RS03585 or WP_001272796.1) or (EC179100_RS18335 and EC179100_RS08445) | -
1-tetradecanoyl-sn-glycerol 3-phosphate O-acyltransferase (n-C12:0) | 1-acyl-sn-glycerol 3-phosphate(2-) + Dodecanoyl-ACP (n-C12:0ACP) => acyl carrier protein + 1,2-didodecanoyl-sn-glycerol 3-phosphate | cytosol | 2.3.1.51 | WP_000965712.1 or EC179100_RS08620 | -
CDP-diacylglycerol synthetase (n-C12:0) | CTP + proton + 1,2-didodecanoyl-sn-glycerol 3-phosphate => CDP-1,2-didodecanoylglycerol + Diphosphate | cytosol | 2.7.7.41 | EC179100_RS16975 or WP_000922446.1 or EC179100_RS23545 | -
CDP-Diacylglycerol pyrophostatase (n-C12:0) | CDP-1,2-didodecanoylglycerol + Water => CMP + 2 proton + 1,2-didodecanoyl-sn-glycerol 3-phosphate | cytosol | 3.6.1.26 | WP_000708998.1 or EC179100_RS04155 | -
Phosphatidylglycerol synthase (n-C12:0) | CDP-1,2-didodecanoylglycerol + Glycerol 3-phosphate => CMP + proton + Phosphatidylglycerophosphate (didodecanoyl, n-C12:0) | cytosol | 2.7.8.5 | EC179100_RS16980 or EC179100_RS14445 or WP_001160187.1 | -
phosphatidylglycerol phosphate phosphatase (n-C14:0) | Water + Phosphatidylglycerophosphate (didodecanoyl, n-C12:0) => Phosphatidylglycerol (didodecanoyl, n-C12:0) + hydrogenphosphate | cytosol | 3.1.3.27 | (EC179100_RS22505 or WP_000154044.1) or (WP_001256538.1 or EC179100_RS17455) | -
Phosphatidylserine syntase (n-C12:0) | CDP-1,2-didodecanoylglycerol + L-serine => CMP + proton + phosphatidylserine (didodecanoyl, n-C12:0) | cytosol | 2.7.8.8 | EC179100_RS10730 | -
Phosphatidylserine decarboxylase (n-C12:0) | proton + phosphatidylserine (didodecanoyl, n-C12:0) => Carbon dioxide + phosphatidylethanolamine (didodecanoyl, n-C12:0) | cytosol | 4.1.1.65 | EC179100_RS02755 | -
Lysophospholipase L1 (2-acylglycerophosphotidate, n-C12:0) | 1-acyl-sn-glycerol 3-phosphate(2-) + Water => laurate + Glycerol 3-phosphate + proton | cytosol | 3.1.1.5 | EC179100_RS04815 | -
glycerol-3-phosphate acyltransferase (C14:0) | Glycerol 3-phosphate + Myristoyl-ACP (n-C14:0ACP) => 1-tetradecanoyl-sn-glycerol 3-phosphate + acyl carrier protein | cytosol | 2.3.1.15 | (WP_001272796.1 or EC179100_RS03585) or (EC179100_RS08445 and EC179100_RS18335) | -
1-tetradecanoyl-sn-glycerol 3-phosphate O-acyltransferase (n-C14:0) | 1-tetradecanoyl-sn-glycerol 3-phosphate + Myristoyl-ACP (n-C14:0ACP) => acyl carrier protein + 1,2-ditetradecanoyl-sn-glycerol 3-phosphate | cytosol | 2.3.1.51 | WP_000965712.1 or EC179100_RS08620 | -
Lysophospholipase L1 (2-acylglycerophosphotidate, n-C14:0) | 1-tetradecanoyl-sn-glycerol 3-phosphate + Water => Glycerol 3-phosphate + proton + tetradecanoate (n-C14:0) | cytosol | 3.1.1.5 | EC179100_RS04815 | -
glycerol-3-phosphate acyltransferase (C14:1) | Glycerol 3-phosphate + cis-tetradec-7-enoyl-[acyl-carrier protein] (n-C14:1) => 1-tetradec-7-enoyl-sn-glycerol 3-phosphate + acyl carrier protein | cytosol | 2.3.1.15 | (WP_001272796.1 or EC179100_RS03585) or (EC179100_RS18335 and EC179100_RS08445) | -
1-tetradec-7-enoyl-sn-glycerol 3-phosphate O-acyltransferase (n-C14:1) | 1-tetradec-7-enoyl-sn-glycerol 3-phosphate + cis-tetradec-7-enoyl-[acyl-carrier protein] (n-C14:1) => acyl carrier protein + 1,2-ditetradec-7-enoyl-sn-glycerol 3-phosphate | cytosol | 2.3.1.51 | EC179100_RS08620 or WP_000965712.1 | -
CDP-diacylglycerol synthetase (n-C14:1) | CTP + proton + 1,2-ditetradec-7-enoyl-sn-glycerol 3-phosphate => CDP-1,2-ditetradec-7-enoylglycerol + Diphosphate | cytosol | 2.7.7.41 | EC179100_RS23545 or WP_000922446.1 or EC179100_RS16975 | -
CDP-Diacylglycerol pyrophostatase (n-C14:1) | CDP-1,2-ditetradec-7-enoylglycerol + Water => CMP + 2 proton + 1,2-ditetradec-7-enoyl-sn-glycerol 3-phosphate | cytosol | 3.6.1.26 | EC179100_RS04155 or WP_000708998.1 | -
Phosphatidylglycerol synthase (n-C14:1) | CDP-1,2-ditetradec-7-enoylglycerol + Glycerol 3-phosphate => CMP + proton + Phosphatidylglycerophosphate (ditetradec-7-enoyl, n-C14:1) | cytosol | 2.7.8.5 | WP_001160187.1 or EC179100_RS16980 or EC179100_RS14445 | -
phosphatidylglycerol phosphate phosphatase (n-C14:1) | Water + Phosphatidylglycerophosphate (ditetradec-7-enoyl, n-C14:1) => Phosphatidylglycerol (ditetradec-7-enoyl, n-C14:1) + hydrogenphosphate | cytosol | 3.1.3.27 | (EC179100_RS22505 or WP_000154044.1) or (EC179100_RS17455 or WP_001256538.1) | -
Phosphatidylserine syntase (n-C14:1) | CDP-1,2-ditetradec-7-enoylglycerol + L-serine => CMP + proton + phosphatidylserine (ditetradec-7-enoyl, n-C14:1) | cytosol | 2.7.8.8 | EC179100_RS10730 | -
Phosphatidylserine decarboxylase (n-C14:1) | proton + phosphatidylserine (ditetradec-7-enoyl, n-C14:1) => Carbon dioxide + phosphatidylethanolamine (ditetradec-7-enoyl, n-C14:1) | cytosol | 4.1.1.65 | EC179100_RS02755 | -
Lysophospholipase L1 (2-acylglycerophosphotidate, n-C14:1) | 1-tetradec-7-enoyl-sn-glycerol 3-phosphate + Water => Glycerol 3-phosphate + proton + tetradecenoate (n-C14:1) | cytosol | 3.1.1.5 | EC179100_RS04815 | -
glycerol-3-phosphate acyltransferase (C16:0) | Glycerol 3-phosphate + Palmitoyl-ACP (n-C16:0ACP) => 1-hexadecanoyl-sn-glycerol 3-phosphate + acyl carrier protein | cytosol | 2.3.1.15 | (EC179100_RS03585 or WP_001272796.1) or (EC179100_RS18335 and EC179100_RS08445) | -
palmitoyl-1-acylglycerol-3-phosphate O-acyltransferase | 1-hexadecanoyl-sn-glycerol 3-phosphate + Palmitoyl-CoA (n-C16:0CoA) => Coenzyme A + 1,2-dihexadecanoyl-sn-glycerol 3-phosphate | cytosol | 2.3.1.51 | EC179100_RS08620 or WP_000965712.1 | -
CDP-diacylglycerol synthetase (n-C16:0) | CTP + proton + 1,2-dihexadecanoyl-sn-glycerol 3-phosphate => CDP-1,2-dihexadecanoylglycerol + Diphosphate | cytosol | 2.7.7.41 | EC179100_RS23545 or EC179100_RS16975 or WP_000922446.1 | -
CDP-Diacylglycerol pyrophostatase (n-C16:0) | CDP-1,2-dihexadecanoylglycerol + Water => CMP + 2 proton + 1,2-dihexadecanoyl-sn-glycerol 3-phosphate | cytosol | 3.6.1.26 | WP_000708998.1 or EC179100_RS04155 | -
Phosphatidylglycerol synthase (n-C16:0) | CDP-1,2-dihexadecanoylglycerol + Glycerol 3-phosphate => CMP + proton + Phosphatidylglycerophosphate (dihexadecanoyl, n-C16:0) | cytosol | 2.7.8.5 | WP_001160187.1 or EC179100_RS16980 or EC179100_RS14445 | -
phosphatidylglycerol phosphate phosphatase (n-C16:0) | Water + Phosphatidylglycerophosphate (dihexadecanoyl, n-C16:0) => Phosphatidylglycerol (dihexadecanoyl, n-C16:0) + hydrogenphosphate | cytosol | 3.1.3.27 | (EC179100_RS22505 or WP_000154044.1) or (EC179100_RS17455 or WP_001256538.1) | -
Phosphatidylserine syntase (n-C16:0) | CDP-1,2-dihexadecanoylglycerol + L-serine => CMP + proton + phosphatidylserine (dihexadecanoyl, n-C16:0) | cytosol | 2.7.8.8 | EC179100_RS10730 | -
Phosphatidylserine decarboxylase (n-C16:0) | proton + phosphatidylserine (dihexadecanoyl, n-C16:0) => Carbon dioxide + phosphatidylethanolamine (dihexadecanoyl, n-C16:0) | cytosol | 4.1.1.65 | EC179100_RS02755 | -
1-hexadecanoyl-sn-glycerol 3-phosphate O-acyltransferase (n-C16:0) | 1-hexadecanoyl-sn-glycerol 3-phosphate + Palmitoyl-ACP (n-C16:0ACP) => acyl carrier protein + 1,2-dihexadecanoyl-sn-glycerol 3-phosphate | cytosol | 2.3.1.51 | WP_000965712.1 or EC179100_RS08620 | -
Lysophospholipase L1 (2-acylglycerophosphotidate, n-C16:0) | 1-hexadecanoyl-sn-glycerol 3-phosphate + Water => Glycerol 3-phosphate + proton + Hexadecanoate (n-C16:0) | cytosol | 3.1.1.5 | EC179100_RS04815 | -
glycerol-3-phosphate acyltransferase (C16:1) | Glycerol 3-phosphate + cis-hexadec-9-enoyl-[acyl-carrier protein] (n-C16:1) => 1-hexadec-9-enoyl-sn-glycerol 3-phosphate + acyl carrier protein | cytosol | 2.3.1.15 | (WP_001272796.1 or EC179100_RS03585) or (EC179100_RS08445 and EC179100_RS18335) | -
1-hexadec-7-enoyl-sn-glycerol 3-phosphate O-acyltransferase (n-C16:1) | 1-hexadec-9-enoyl-sn-glycerol 3-phosphate + cis-hexadec-9-enoyl-[acyl-carrier protein] (n-C16:1) => acyl carrier protein + 1,2-dihexadec-9-enoyl-sn-glycerol 3-phosphate | cytosol | 2.3.1.51 | WP_000965712.1 or EC179100_RS08620 | -
CDP-diacylglycerol synthetase (n-C16:1) | CTP + proton + 1,2-dihexadec-9-enoyl-sn-glycerol 3-phosphate => CDP-1,2-dihexadec-9-enoylglycerol + Diphosphate | cytosol | 2.7.7.41 | EC179100_RS16975 or WP_000922446.1 or EC179100_RS23545 | -
CDP-Diacylglycerol pyrophostatase (n-C16:1) | CDP-1,2-dihexadec-9-enoylglycerol + Water => CMP + 2 proton + 1,2-dihexadec-9-enoyl-sn-glycerol 3-phosphate | cytosol | 3.6.1.26 | EC179100_RS04155 or WP_000708998.1 | -
Phosphatidylglycerol synthase (n-C16:1) | CDP-1,2-dihexadec-9-enoylglycerol + Glycerol 3-phosphate => CMP + proton + Phosphatidylglycerophosphate (dihexadec-9-enoyl, n-C16:1) | cytosol | 2.7.8.5 | WP_001160187.1 or EC179100_RS14445 or EC179100_RS16980 | -
phosphatidylglycerol phosphate phosphatase (n-C16:1) | Water + Phosphatidylglycerophosphate (dihexadec-9-enoyl, n-C16:1) => Phosphatidylglycerol (dihexadec-9-enoyl, n-C16:1) + hydrogenphosphate | cytosol | 3.1.3.27 | (WP_000154044.1 or EC179100_RS22505) or (WP_001256538.1 or EC179100_RS17455) | -
Phosphatidylserine syntase (n-C16:1) | CDP-1,2-dihexadec-9-enoylglycerol + L-serine => CMP + proton + phosphatidylserine (dihexadec-9-enoyl, n-C16:1) | cytosol | 2.7.8.8 | EC179100_RS10730 | -
Phosphatidylserine decarboxylase (n-C16:1) | proton + phosphatidylserine (dihexadec-9-enoyl, n-C16:1) => Carbon dioxide + phosphatidylethanolamine (dihexadec-9enoyl, n-C16:1) | cytosol | 4.1.1.65 | EC179100_RS02755 | -
Lysophospholipase L1 (2-acylglycerophosphotidate, n-C16:1) | 1-hexadec-9-enoyl-sn-glycerol 3-phosphate + Water => Glycerol 3-phosphate + proton + Hexadecenoate (n-C16:1) | cytosol | 3.1.1.5 | EC179100_RS04815 | -
glycerol-3-phosphate acyltransferase (C18:0) | Glycerol 3-phosphate + Octadecanoyl-ACP (n-C18:0ACP) => 1-octadecanoyl-sn-glycerol 3-phosphate + acyl carrier protein | cytosol | 2.3.1.15 | (WP_001272796.1 or EC179100_RS03585) or (EC179100_RS08445 and EC179100_RS18335) | -
stearoyl-1-acylglycerol-3-phosphate O-acyltransferase | 1-octadecanoyl-sn-glycerol 3-phosphate + Stearoyl-CoA (n-C18:0CoA) => Coenzyme A + 1,2-dioctadecanoyl-sn-glycerol 3-phosphate | cytosol | 2.3.1.51 | WP_000965712.1 or EC179100_RS08620 | -
CDP-diacylglycerol synthetase (n-C18:0) | CTP + proton + 1,2-dioctadecanoyl-sn-glycerol 3-phosphate => CDP-1,2-dioctadecanoylglycerol + Diphosphate | cytosol | 2.7.7.41 | EC179100_RS16975 or WP_000922446.1 or EC179100_RS23545 | -
CDP-Diacylglycerol pyrophostatase (n-C18:0) | CDP-1,2-dioctadecanoylglycerol + Water => CMP + 2 proton + 1,2-dioctadecanoyl-sn-glycerol 3-phosphate | cytosol | 3.6.1.26 | EC179100_RS04155 or WP_000708998.1 | -
Phosphatidylglycerol synthase (n-C18:0) | CDP-1,2-dioctadecanoylglycerol + Glycerol 3-phosphate => CMP + proton + Phosphatidylglycerophosphate (dioctadecanoyl, n-C18:0) | cytosol | 2.7.8.5 | WP_001160187.1 or EC179100_RS16980 or EC179100_RS14445 | -
phosphatidylglycerol phosphate phosphatase (n-C18:0) | Water + Phosphatidylglycerophosphate (dioctadecanoyl, n-C18:0) => Phosphatidylglycerol (dioctadecanoyl, n-C18:0) + hydrogenphosphate | cytosol | 3.1.3.27 | (EC179100_RS22505 or WP_000154044.1) or (EC179100_RS17455 or WP_001256538.1) | -
Phosphatidylserine syntase (n-C18:0) | CDP-1,2-dioctadecanoylglycerol + L-serine => CMP + proton + phosphatidylserine (dioctadecanoyl, n-C18:0) | cytosol | 2.7.8.8 | EC179100_RS10730 | -
Phosphatidylserine decarboxylase (n-C18:0) | proton + phosphatidylserine (dioctadecanoyl, n-C18:0) => Carbon dioxide + phosphatidylethanolamine (dioctadecanoyl, n-C18:0) | cytosol | 4.1.1.65 | EC179100_RS02755 | -
1-octadecanoyl-sn-glycerol 3-phosphate O-acyltransferase (n-C18:0) | 1-octadecanoyl-sn-glycerol 3-phosphate + Octadecanoyl-ACP (n-C18:0ACP) => acyl carrier protein + 1,2-dioctadecanoyl-sn-glycerol 3-phosphate | cytosol | 2.3.1.51 | WP_000965712.1 or EC179100_RS08620 | -
Lysophospholipase L1 (2-acylglycerophosphotidate, n-C18:0) | 1-octadecanoyl-sn-glycerol 3-phosphate + Water => Glycerol 3-phosphate + proton + octadecanoate (n-C18:0) | cytosol | 3.1.1.5 | EC179100_RS04815 | -
glycerol-3-phosphate acyltransferase (C18:1) | Glycerol 3-phosphate + cis-octadec-11-enoyl-[acyl-carrier protein] (n-C18:1) => 1-octadec-11-enoyl-sn-glycerol 3-phosphate + acyl carrier protein | cytosol | 2.3.1.15 | (EC179100_RS03585 or WP_001272796.1) or (EC179100_RS18335 and EC179100_RS08445) | -
1-octadec-7-enoyl-sn-glycerol 3-phosphate O-acyltransferase (n-C18:1) | 1-octadec-11-enoyl-sn-glycerol 3-phosphate + cis-octadec-11-enoyl-[acyl-carrier protein] (n-C18:1) => acyl carrier protein + 1,2-dioctadec-11-enoyl-sn-glycerol 3-phosphate | cytosol | 2.3.1.51 | EC179100_RS08620 or WP_000965712.1 | -
CDP-diacylglycerol synthetase (n-C18:1) | CTP + proton + 1,2-dioctadec-11-enoyl-sn-glycerol 3-phosphate => CDP-1,2-dioctadec-11-enoylglycerol + Diphosphate | cytosol | 2.7.7.41 | EC179100_RS23545 or WP_000922446.1 or EC179100_RS16975 | -
CDP-Diacylglycerol pyrophostatase (n-C18:1) | CDP-1,2-dioctadec-11-enoylglycerol + Water => CMP + 2 proton + 1,2-dioctadec-11-enoyl-sn-glycerol 3-phosphate | cytosol | 3.6.1.26 | WP_000708998.1 or EC179100_RS04155 | -
Phosphatidylglycerol synthase (n-C18:1) | CDP-1,2-dioctadec-11-enoylglycerol + Glycerol 3-phosphate => CMP + proton + Phosphatidylglycerophosphate (dioctadec-11-enoyl, n-C18:1) | cytosol | 2.7.8.5 | WP_001160187.1 or EC179100_RS16980 or EC179100_RS14445 | -
phosphatidylglycerol phosphate phosphatase (n-C18:1) | Water + Phosphatidylglycerophosphate (dioctadec-11-enoyl, n-C18:1) => Phosphatidylglycerol (dioctadec-11-enoyl, n-C18:1) + hydrogenphosphate | cytosol | 3.1.3.27 | (WP_000154044.1 or EC179100_RS22505) or (WP_001256538.1 or EC179100_RS17455) | -
Phosphatidylserine syntase (n-C18:1) | CDP-1,2-dioctadec-11-enoylglycerol + L-serine => CMP + proton + phosphatidylserine (dioctadec-11-enoyl, n-C18:1) | cytosol | 2.7.8.8 | EC179100_RS10730 | -
Phosphatidylserine decarboxylase (n-C18:1) | proton + phosphatidylserine (dioctadec-11-enoyl, n-C18:1) => Carbon dioxide + phosphatidylethanolamine (dioctadec-11-enoyl, n-C18:1) | cytosol | 4.1.1.65 | EC179100_RS02755 | -
Lysophospholipase L1 (2-acylglycerophosphotidate, n-C18:1) | 1-octadec-11-enoyl-sn-glycerol 3-phosphate + Water => Glycerol 3-phosphate + proton + octadecenoate (n-C18:1) | cytosol | 3.1.1.5 | EC179100_RS04815 | -
anteisopentadecanoyl-glycerol-3-phosphate O-acyltransferase | fa4coa,Anteiso-C15:0 CoA Anteisopentadecanoyl-CoA + Glycerol 3-phosphate + proton => 1-anteisopentadecanoyl-sn-glycerol 3-phosphate (12-methyl-tetradecanoyl, anteiso-C15) + Coenzyme A | cytosol | 2.3.1.15 | (WP_001272796.1 or EC179100_RS03585) or (EC179100_RS18335 and EC179100_RS08445) | -
anteisopentadecanoyl-1-acylglycerol-3-phosphate O-acyltransferase | 1-anteisopentadecanoyl-sn-glycerol 3-phosphate (12-methyl-tetradecanoyl, anteiso-C15) + fa4coa,Anteiso-C15:0 CoA Anteisopentadecanoyl-CoA => Coenzyme A + proton + 1,2-dianteisopentadecanoyl-sn-glycerol 3-phosphate (12-methyl-tetradecanoyl, anteiso-C15) | cytosol | 2.3.1.51 | WP_000965712.1 or EC179100_RS08620 | -
anteisopentadecanoyl-phosphatidate cytidylyltransferase | CTP + proton + 1,2-dianteisopentadecanoyl-sn-glycerol 3-phosphate (12-methyl-tetradecanoyl, anteiso-C15) => CDP-1,2-dianteisopentadecanoylglycerol (12-methyl-tetradecanoyl, anteiso-C15) + Diphosphate | cytosol | 2.7.7.41 | EC179100_RS23545 or WP_000922446.1 or EC179100_RS16975 | -
anteisopentadecanoyl-CDPdiacylglycerolsn-glycerol-3-phosphate 3-phosphatidyltransferase | CDP-1,2-dianteisopentadecanoylglycerol (12-methyl-tetradecanoyl, anteiso-C15) + Glycerol 3-phosphate => CMP + proton + Phosphatidylglycerophosphate (12-methyl-tetradecanoyl, anteiso-C15) | cytosol | 2.7.8.5 | EC179100_RS16980 or EC179100_RS14445 or WP_001160187.1 | -
anteisopentadecanoyl-Phosphatidylglycerophosphate phosphohydrolase | Water + Phosphatidylglycerophosphate (12-methyl-tetradecanoyl, anteiso-C15) => Phosphatidylglycerol (12-methyl-tetradecanoyl, anteiso-C15) + hydrogenphosphate | cytosol | 3.1.3.27 | (EC179100_RS22505 or WP_000154044.1) or (WP_001256538.1 or EC179100_RS17455) | -
anteisopentadecanoyl-CDPdiacylglycerol-serine O-phosphatidyltransferase | CDP-1,2-dianteisopentadecanoylglycerol (12-methyl-tetradecanoyl, anteiso-C15) + L-serine => CMP + proton + Phosphatidylserine (12-methyl-tetradecanoyl, anteiso-C15) | cytosol | 2.7.8.8 | EC179100_RS10730 | -
anteisopentadecanoyl-phosphatidylserine decarboxylase | proton + Phosphatidylserine (12-methyl-tetradecanoyl, anteiso-C15) => Carbon dioxide + Phosphatidylethanolamine (12-methyl-tetradecanoyl, anteiso-C15) | cytosol | 4.1.1.65 | EC179100_RS02755 | -
anteisoheptadecanoyl-glycerol-3-phosphate O-acyltransferase | fa12coa,Anteiso-C17:0 CoA Anteisoheptadecanoyl-CoA + Glycerol 3-phosphate => 1-anteisoheptadecanoyl-sn-glycerol 3-phosphate (14-methyl-hexadecanoyl, anteiso-C17) + Coenzyme A | cytosol | 2.3.1.15 | (EC179100_RS03585 or WP_001272796.1) or (EC179100_RS08445 and EC179100_RS18335) | -
anteisoheptadecanoyl-1-acylglycerol-3-phosphate O-acyltransferase | 1-anteisoheptadecanoyl-sn-glycerol 3-phosphate (14-methyl-hexadecanoyl, anteiso-C17) + fa12coa,Anteiso-C17:0 CoA Anteisoheptadecanoyl-CoA => Coenzyme A + 1,2-dianteisoheptadecanoyl-sn-glycerol 3-phosphate (14-methyl-hexadecanoyl, anteiso-C17) | cytosol | 2.3.1.51 | EC179100_RS08620 or WP_000965712.1 | -
anteisoheptadecanoyl-phosphatidate cytidylyltransferase | CTP + proton + 1,2-dianteisoheptadecanoyl-sn-glycerol 3-phosphate (14-methyl-hexadecanoyl, anteiso-C17) => CDP-1,2-dianteisoheptadecanoylglycerol (14-methyl-hexadecanoyl, anteiso-C17) + Diphosphate | cytosol | 2.7.7.41 | EC179100_RS16975 or WP_000922446.1 or EC179100_RS23545 | -
anteisoheptadecanoyl-CDPdiacylglycerolsn-glycerol-3-phosphate 3-phosphatidyltransferase | CDP-1,2-dianteisoheptadecanoylglycerol (14-methyl-hexadecanoyl, anteiso-C17) + Glycerol 3-phosphate => CMP + proton + Phosphatidylglycerophosphate (14-methyl-hexadecanoyl, anteiso-C17) | cytosol | 2.7.8.5 | WP_001160187.1 or EC179100_RS14445 or EC179100_RS16980 | -
anteisoheptadecanoyl-Phosphatidylglycerophosphate phosphohydrolase | Water + Phosphatidylglycerophosphate (14-methyl-hexadecanoyl, anteiso-C17) => Phosphatidylglycerol (14-methyl-hexadecanoyl, anteiso-C17) + hydrogenphosphate | cytosol | 3.1.3.27 | (EC179100_RS22505 or WP_000154044.1) or (WP_001256538.1 or EC179100_RS17455) | -
anteisoheptadecanoyl-CDPdiacylglycerol-serine O-phosphatidyltransferase | CDP-1,2-dianteisoheptadecanoylglycerol (14-methyl-hexadecanoyl, anteiso-C17) + L-serine => CMP + proton + Phosphatidylserine (14-methyl-hexadecanoyl, anteiso-C17) | cytosol | 2.7.8.8 | EC179100_RS10730 | -
anteisoheptadecanoyl-phosphatidylserine decarboxylase | proton + Phosphatidylserine (14-methyl-hexadecanoyl, anteiso-C17) => Carbon dioxide + Phosphatidylethanolamine (14-methyl-hexadecanoyl, anteiso-C17) | cytosol | 4.1.1.65 | EC179100_RS02755 | -

Subsystem: Glycerophospholipid metabolism